One subsystem of bg11-EX_photon_e478.046-treatment_5h_37.5Context_Model (extrevaro/e-merlin), a genome-scale metabolic model of an organism or community that the file does not name: 5 reactions and 3 genes.
The model file names no subsystems; reactions are grouped by the subsystem or pathway that their identifiers have in BiGG, VMH, KEGG or MetaCyc, so a group may be only a fragment of its pathway.

1. Adenosylhomocysteinase, EC 3.3.1.1
   H2O + S-Adenosyl-L-homocysteine → Adenosine + L-Homocysteine  (cytosol)
   Genes: SGL_RS09665

2. Methionine synthase, EC 2.1.1.13
   L-Homocysteine + 5-Methyltetrahydrofolate → H+ + L-Methionine + 5,6,7,8-Tetrahydrofolate  (cytosol)
   Genes: SGL_RS14710

3. Methionine adenosyltransferase, EC 2.5.1.6
   H2O + ATP C10H12N5O13P3 + L-Methionine → Diphosphate + Phosphate + S-Adenosyl-L-methionine  (cytosol)
   Genes: SGL_RS03470

4. Homoserine O trans acetylase, EC 2.3.1.31
   Acetyl-CoA + L-Homoserine → Coenzyme A + O Acetyl L homoserine C6H11NO4  (cytosol)

5. O acetylhomoserine  thiol  lyase, EC 2.5.1.49
   Hydrogen sulfide + O Acetyl L homoserine C6H11NO4 → H+ + Acetate + L-Homocysteine  (cytosol)

Subsystem: Methionine Metabolism